AGORA 1.03 Faecalibacterium prausnitzii M21/2: Fatty acid synthesis
Organism: Faecalibacterium prausnitzii M21/2
115 reactions and 9 genes.

1. 10-methyl-undecanoyl-ACPmalonyl-[acyl-carrier-protein] C-acyltransferase (decarboxylating) (3OAS10M11)
   10-methyl-undecanoyl-ACP + H+ + Malonyl-[acyl-carrier protein] → 12-methyl-3-oxo-tridecanoyl-ACP + acyl carrier protein + CO2  (cytosol)
   Genes: g.1374.peg.2203 and g.1374.peg.2708

2. 12-methyl-3-oxo-tridecanoyl-ACPNADP+ oxidoreductase (3OAR12M13)
   12-methyl-3-oxo-tridecanoyl-ACP + H+ + NADPH ⇌ 12-methyl-3-hydroxy-tridecanoyl-ACP + NADP+  (cytosol)
   Genes: g.1374.peg.2157 or g.1374.peg.2088 or g.1374.peg.2166 or g.1374.peg.2542

3. acyl-[acyl-carrier-protein] synthetase  (n-C12:0) (AACPS7), EC 6.2.1.
   acyl carrier protein + ATP + laurate → AMP + Dodecanoyl-ACP (n-C12:0ACP) + Diphosphate  (cytosol)

4. 3-oxoacyl-[acyl-carrier-protein] synthase (n-C14:0) (3OAS140), EC 2.3.1.86
   Dodecanoyl-ACP (n-C12:0ACP) + H+ + Malonyl-[acyl-carrier protein] → 3-Oxotetradecanoyl-[acyl-carrier protein] + acyl carrier protein + CO2  (cytosol)
   Genes: g.1374.peg.2203 and g.1374.peg.2708

5. 3-oxoacyl-[acyl-carrier-protein] reductase (n-C14:0) (3OAR140), EC 1.1.1.100, 2.3.1.-, 2.3.1.85
   3-Oxotetradecanoyl-[acyl-carrier protein] + H+ + NADPH ⇌ (R)-3-Hydroxytetradecanoyl-[acyl-carrier protein] + NADP+  (cytosol)
   Genes: g.1374.peg.2542 or g.1374.peg.2166 or g.1374.peg.2088 or g.1374.peg.2157

6. 3-hydroxyacyl-[acyl-carrier-protein] dehydratase (n-C14:0) (3HAD140), EC 2.3.1.-, 2.3.1.85, 2.3.1.86
   (R)-3-Hydroxytetradecanoyl-[acyl-carrier protein] → H2O + trans-Tetradec-2-enoyl-[acyl-carrier protein]  (cytosol)

7. enoyl-[acyl-carrier-protein] reductase (NADH) (n-C14:0) (EAR140x), EC 2.3.1.-
   H+ + NADH + trans-Tetradec-2-enoyl-[acyl-carrier protein] → Myristoyl-ACP (n-C14:0ACP) + NAD+  (cytosol)

8. 3-oxoacyl-[acyl-carrier-protein] synthase (n-C16:0) (3OAS160), EC 2.3.1.86
   H+ + Malonyl-[acyl-carrier protein] + Myristoyl-ACP (n-C14:0ACP) → 3-Oxohexadecanoyl-[acyl-carrier protein] + acyl carrier protein + CO2  (cytosol)
   Genes: g.1374.peg.2708 and g.1374.peg.2203

9. 3-oxoacyl-[acyl-carrier-protein] reductase (n-C16:0) (3OAR160), EC 1.1.1.100, 2.3.1.-, 2.3.1.85
   3-Oxohexadecanoyl-[acyl-carrier protein] + H+ + NADPH ⇌ R-3-hydroxypalmitoyl-[acyl-carrier protein] + NADP+  (cytosol)
   Genes: g.1374.peg.2157 or g.1374.peg.2166 or g.1374.peg.2088 or g.1374.peg.2542

10. 3-hydroxyacyl-[acyl-carrier-protein] dehydratase (n-C16:0) (3HAD160), EC 2.3.1.-, 2.3.1.85, 2.3.1.86
   R-3-hydroxypalmitoyl-[acyl-carrier protein] → H2O + trans-Hexadec-2-enoyl-[acyl-carrier protein]  (cytosol)

11. enoyl-[acyl-carrier-protein] reductase (NADH) (n-C16:0) (EAR160x), EC 1.3.1.9
   H+ + NADH + trans-Hexadec-2-enoyl-[acyl-carrier protein] → NAD+ + Palmitoyl-ACP (n-C16:0ACP)  (cytosol)

12. 3-oxoacyl-[acyl-carrier-protein] synthase (n-C18:0) (3OAS180), EC 2.3.1.41
   H+ + Malonyl-[acyl-carrier protein] + Palmitoyl-ACP (n-C16:0ACP) → 3-Oxooctadecanoyl-[acyl-carrier protein] + acyl carrier protein + CO2  (cytosol)
   Genes: g.1374.peg.2708 and g.1374.peg.2203

13. 3-oxoacyl-[acyl-carrier-protein] reductase (n-C18:0) (3OAR180), EC 1.1.1.100
   3-Oxooctadecanoyl-[acyl-carrier protein] + H+ + NADPH ⇌ (R)-3-Hydroxyoctadecanoyl-[acyl-carrier protein] + NADP+  (cytosol)
   Genes: g.1374.peg.2157 or g.1374.peg.2088 or g.1374.peg.2166 or g.1374.peg.2542

14. 3-hydroxyacyl-[acyl-carrier-protein] dehydratase (n-C18:0) (3HAD180), EC 2.3.1.-, 4.2.1.-, 4.2.1.61
   (R)-3-Hydroxyoctadecanoyl-[acyl-carrier protein] → H2O + trans-octadec-2-enoyl-[acyl-carrier protein]  (cytosol)

15. enoyl-[acyl-carrier-protein] reductase (NADH) (n-C18:0) (EAR180x), EC 1.3.1.9
   H+ + NADH + trans-octadec-2-enoyl-[acyl-carrier protein] → NAD+ + Octadecanoyl-ACP (n-C18:0ACP)  (cytosol)

16. 3-hydroxy-palmetoyl-ACP synthesis (KAS_HP)
   2 H+ + Malonyl-[acyl-carrier protein] + Myristoyl-ACP (n-C14:0ACP) + NADPH → R-3-hydroxypalmitoyl-[acyl-carrier protein] + acyl carrier protein + CO2 + NADP+  (cytosol)

17. 3-oxoacyl-[acyl-carrier-protein] synthase (n-C12:1) (3OAS121), EC 2.3.1.41
   cis-dec-3-enoyl-[acyl-carrier protein] (n-C10:1) + H+ + Malonyl-[acyl-carrier protein] → 3-oxo-cis-dodec-5-enoyl-[acyl-carrier protein] + acyl carrier protein + CO2  (cytosol)

18. 12-methyl-tridecanoyl-ACPmalonyl-[acyl-carrier-protein] C-acyltransferase (decarboxylating) (3OAS12M13)
   12-methyl-tridecanoyl-ACP + H+ + Malonyl-[acyl-carrier protein] → 14-methyl-3-oxo-pentadecanoyl-ACP + acyl carrier protein + CO2  (cytosol)
   Genes: g.1374.peg.2708 and g.1374.peg.2203

19. 14-methyl-3-oxo-pentadecanoyl-ACPNADP+ oxidoreductase (3OAR14M15)
   14-methyl-3-oxo-pentadecanoyl-ACP + H+ + NADPH ⇌ 14-methyl-3-hydroxy-pentadecanoyl-ACP + NADP+  (cytosol)
   Genes: g.1374.peg.2542 or g.1374.peg.2088 or g.1374.peg.2166 or g.1374.peg.2157

20. 3-oxoacyl-[acyl-carrier-protein] synthase (n-C16:1) (3OAS161), EC 2.3.1.41
   H+ + Malonyl-[acyl-carrier protein] + cis-tetradec-7-enoyl-[acyl-carrier protein] (n-C14:1) → 3-oxo-cis-palm-9-eoyl-[acyl-carrier protein] + acyl carrier protein + CO2  (cytosol)

21. 2-methylpropionyl-ACPmalonyl-[acyl-carrier-protein] C-acyltransferase (decarboxylating) (3OAS2M3)
   2-methylpropionyl-ACP,isobutyryl-ACP + H+ + Malonyl-[acyl-carrier protein] → 4-methyl-3-oxo-pentanoyl-ACP + acyl carrier protein + CO2  (cytosol)
   Genes: g.1374.peg.2203 and g.1374.peg.2708

22. 4-methyl-3-oxo-pentanoyl-ACPNADP+ oxidoreductase (3OAR4M5)
   4-methyl-3-oxo-pentanoyl-ACP + H+ + NADPH ⇌ 4-methyl-3-hydroxy-pentanoyl-ACP + NADP+  (cytosol)
   Genes: g.1374.peg.2166 or g.1374.peg.2088 or g.1374.peg.2542 or g.1374.peg.2157

23. 3-methylbutanoyl-ACPmalonyl-[acyl-carrier-protein] C-acyltransferase (decarboxylating) (3OAS3M4)
   3-methylbutanoyl-ACP,isovaleryl-ACP + H+ + Malonyl-[acyl-carrier protein] → 5-methyl-3-oxo-hexanoyl-ACP + acyl carrier protein + CO2  (cytosol)
   Genes: g.1374.peg.2203 and g.1374.peg.2708

24. 5-methyl-3-oxo-hexanoyl-ACPNADP+ oxidoreductase (3OAR5M6)
   5-methyl-3-oxo-hexanoyl-ACP + H+ + NADPH ⇌ 5-methyl-3-hydroxy-hexanoyl-ACP + NADP+  (cytosol)
   Genes: g.1374.peg.2166 or g.1374.peg.2088 or g.1374.peg.2542 or g.1374.peg.2157

25. 5-methyl-3-hydroxy-hexanoyl-ACP hydro-lyase (3HAD5M6)
   5-methyl-3-hydroxy-hexanoyl-ACP → 5-methyl-trans-hex-2-enoyl-ACP + H2O  (cytosol)
   Genes: unknown gene

26. 5mthex2eACP[c][e]:nad[c]P+ oxidoreductase (A-specific) (EAR5M6)
   5-methyl-trans-hex-2-enoyl-ACP + H+ + NADPH → 5-methyl-hexanoyl-ACP + NADP+  (cytosol)
   Genes: unknown gene

27. 5-methyl-hexanoyl-ACPmalonyl-[acyl-carrier-protein] C-acyltransferase (decarboxylating) (3OAS5M6)
   5-methyl-hexanoyl-ACP + H+ + Malonyl-[acyl-carrier protein] → 7-methyl-3-oxo-octanoyl-ACP + acyl carrier protein + CO2  (cytosol)
   Genes: g.1374.peg.2708 and g.1374.peg.2203

28. 7-methyl-3-oxo-octanoyl-ACPNADP+ oxidoreductase (3OAR7M8)
   7-methyl-3-oxo-octanoyl-ACP + H+ + NADPH ⇌ 7-methyl-3-hydroxy-octanoyl-ACP + NADP+  (cytosol)
   Genes: g.1374.peg.2542 or g.1374.peg.2088 or g.1374.peg.2166 or g.1374.peg.2157

29. 7-methyl-3-hydroxy-octanoyl-ACP hydro-lyase (3HAD7M8)
   7-methyl-3-hydroxy-octanoyl-ACP → 7-methyl-trans-oct-2-enoyl-ACP + H2O  (cytosol)
   Genes: unknown gene

30. 7mtoct2eACP[c][e]:nad[c]P+ oxidoreductase (A-specific) (EAR7M8)
   7-methyl-trans-oct-2-enoyl-ACP + H+ + NADPH → 7-methyl-octanoyl-ACP + NADP+  (cytosol)
   Genes: unknown gene

31. 7-methyl-octanoyl-ACPmalonyl-[acyl-carrier-protein] C-acyltransferase (decarboxylating) (3OAS7M8)
   7-methyl-octanoyl-ACP + H+ + Malonyl-[acyl-carrier protein] → 9-methyl-3-oxo-decanoyl-ACP + acyl carrier protein + CO2  (cytosol)
   Genes: g.1374.peg.2708 and g.1374.peg.2203

32. 9-methyl-3-oxo-decanoyl-ACPNADP+ oxidoreductase (3OAR9M10)
   9-methyl-3-oxo-decanoyl-ACP + H+ + NADPH ⇌ 9-methyl-3-hydroxy-decanoyl-ACP + NADP+  (cytosol)
   Genes: g.1374.peg.2542 or g.1374.peg.2088 or g.1374.peg.2166 or g.1374.peg.2157

33. 9-methyl-3-hydroxy-decanoyl-ACP hydro-lyase (3HAD9M10)
   9-methyl-3-hydroxy-decanoyl-ACP → 9-methyl-trans-dec-2-enoyl-ACP + H2O  (cytosol)
   Genes: unknown gene

34. 9-methyl-trans-dec-2-enoyl-ACPNAD+ oxidoreductase (A-specific) (EAR9M10x)
   9-methyl-trans-dec-2-enoyl-ACP + H+ + NADH → 9-methyl-decanoyl-ACP + NAD+  (cytosol)
   Genes: unknown gene

35. 9-methyl-decanoyl-ACPmalonyl-[acyl-carrier-protein] C-acyltransferase (decarboxylating) (3OAS9M10)
   9-methyl-decanoyl-ACP + H+ + Malonyl-[acyl-carrier protein] → 11-methyl-3-oxo-dodecanoyl-ACP + acyl carrier protein + CO2  (cytosol)
   Genes: g.1374.peg.2203 and g.1374.peg.2708

36. 11-methyl-3-oxo-dodecanoyl-ACPNADP+ oxidoreductase (3OAR11M12)
   11-methyl-3-oxo-dodecanoyl-ACP + H+ + NADPH ⇌ 11-methyl-3-hydroxy-dodecanoyl-ACP + NADP+  (cytosol)
   Genes: g.1374.peg.2088 or g.1374.peg.2166 or g.1374.peg.2542 or g.1374.peg.2157

37. 11-methyl-3-hydroxy-dodecanoyl-ACP hydro-lyase (3HAD11M12)
   11-methyl-3-hydroxy-dodecanoyl-ACP → 11-methyl-trans-dodec-2-enoyl-ACP + H2O  (cytosol)
   Genes: unknown gene

38. 11-methyl-trans-dodec-2-enoyl-ACPNAD+ oxidoreductase (A-specific) (EAR11M12x)
   11-methyl-trans-dodec-2-enoyl-ACP + H+ + NADH → 11-methyl-dodecanoyl-ACP + NAD+  (cytosol)
   Genes: unknown gene

39. 11-methyl-dodecanoyl-ACPmalonyl-[acyl-carrier-protein] C-acyltransferase (decarboxylating) (3OAS11M12)
   11-methyl-dodecanoyl-ACP + H+ + Malonyl-[acyl-carrier protein] → 13-methyl-3-oxo-tetra-decanoyl-ACP + acyl carrier protein + CO2  (cytosol)
   Genes: g.1374.peg.2708 and g.1374.peg.2203

40. 13-methyl-3-oxo-tetra-decanoyl-ACPNADP+ oxidoreductase (3OAR13M14)
   13-methyl-3-oxo-tetra-decanoyl-ACP + H+ + NADPH ⇌ 13-methyl-3-hydroxy-tetra-decanoyl-ACP + NADP+  (cytosol)
   Genes: g.1374.peg.2166 or g.1374.peg.2088 or g.1374.peg.2542 or g.1374.peg.2157

41. 13-methyl-3-hydroxy-tetra-decanoyl-ACP hydro-lyase (3HAD13M14)
   13-methyl-3-hydroxy-tetra-decanoyl-ACP → 13-methyl-trans-tetra-dec-2-enoyl-ACP + H2O  (cytosol)
   Genes: unknown gene

42. 13-methyl-trans-tetra-dec-2-enoyl-ACPNAD+ oxidoreductase (A-specific) (EAR13M14x)
   13-methyl-trans-tetra-dec-2-enoyl-ACP + H+ + NADH → 13-methyl-tetra-decanoyl-ACP + NAD+  (cytosol)
   Genes: unknown gene

43. 13-methyl-tetra-decanoyl-ACPmalonyl-[acyl-carrier-protein] C-acyltransferase (decarboxylating) (3OAS13M14)
   13-methyl-tetra-decanoyl-ACP + H+ + Malonyl-[acyl-carrier protein] → 15-methyl-3-oxo-hexa-decanoyl-ACP + acyl carrier protein + CO2  (cytosol)
   Genes: g.1374.peg.2203 and g.1374.peg.2708

44. 15-methyl-3-oxo-hexa-decanoyl-ACPNADP+ oxidoreductase (3OAR15M16)
   15-methyl-3-oxo-hexa-decanoyl-ACP + H+ + NADPH ⇌ 15-methyl-3-hydroxy-hexa-decanoyl-ACP + NADP+  (cytosol)
   Genes: g.1374.peg.2157 or g.1374.peg.2088 or g.1374.peg.2166 or g.1374.peg.2542

45. 15-methyl-3-hydroxy-hexa-decanoyl-ACP hydro-lyase (3HAD15M16)
   15-methyl-3-hydroxy-hexa-decanoyl-ACP → 15-methyl-trans-hexa-dec-2-enoyl-ACP + H2O  (cytosol)
   Genes: unknown gene

46. 15mtpalm2eACP[c][e]:nad[c]P+ oxidoreductase (A-specific) (EAR15M16)
   15-methyl-trans-hexa-dec-2-enoyl-ACP + H+ + NADPH → 15-methyl-hexa-decanoyl-ACP + NADP+  (cytosol)
   Genes: unknown gene

47. 4-methyl-3-oxo-hexanoyl-ACPmalonyl-[acyl-carrier-protein] C-acyltransferase (decarboxylating) (3OAS4M3O6)
   2-methylbutanoyl-ACP,2-methylbutyryl-ACP + H+ + Malonyl-[acyl-carrier protein] → 4-methyl-3-oxo-hexanoyl-ACP + acyl carrier protein + CO2  (cytosol)
   Genes: g.1374.peg.2203 and g.1374.peg.2708

48. 4-methyl-3-oxo-hexanoyl-ACPNADP+ oxidoreductase (3OAR4M6)
   4-methyl-3-oxo-hexanoyl-ACP + H+ + NADPH ⇌ 4-methyl-3-hydroxy-hexanoyl-ACP + NADP+  (cytosol)
   Genes: g.1374.peg.2157 or g.1374.peg.2542 or g.1374.peg.2088 or g.1374.peg.2166

49. 4-methyl-3-hydroxy-hexanoyl-ACP hydro-lyase (3HAD4M6)
   4-methyl-3-hydroxy-hexanoyl-ACP → 4-methyl-trans-hex-2-enoyl-ACP + H2O  (cytosol)
   Genes: unknown gene

50. 4mthex2eACP[c][e]:nad[c]P+ oxidoreductase (A-specific) (EAR4M6)
   4-methyl-trans-hex-2-enoyl-ACP + H+ + NADPH → 4-methyl-hexanoyl-ACP + NADP+  (cytosol)
   Genes: unknown gene

51. 4-methyl-hexanoyl-ACPmalonyl-[acyl-carrier-protein] C-acyltransferase (decarboxylating) (3OAS4M6)
   4-methyl-hexanoyl-ACP + H+ + Malonyl-[acyl-carrier protein] → 6-methyl-3-oxo-octanoyl-ACP + acyl carrier protein + CO2  (cytosol)
   Genes: g.1374.peg.2708 and g.1374.peg.2203

52. 6-methyl-3-oxo-octanoyl-ACPNADP+ oxidoreductase (3OAR6M8)
   6-methyl-3-oxo-octanoyl-ACP + H+ + NADPH ⇌ 6-methyl-3-hydroxy-octanoyl-ACP + NADP+  (cytosol)
   Genes: g.1374.peg.2542 or g.1374.peg.2166 or g.1374.peg.2088 or g.1374.peg.2157

53. 6-methyl-3-hydroxy-octanoyl-ACP hydro-lyase (3HAD6M8)
   6-methyl-3-hydroxy-octanoyl-ACP → 6-methyl-trans-oct-2-enoyl-ACP + H2O  (cytosol)
   Genes: unknown gene

54. 6-methyl-trans-oct-2-enoyl-ACPNAD+ oxidoreductase (A-specific) (EAR6M8x)
   6-methyl-trans-oct-2-enoyl-ACP + H+ + NADH → 6-methyl-octanoyl-ACP + NAD+  (cytosol)
   Genes: unknown gene

55. 6-methyl-octanoyl-ACPmalonyl-[acyl-carrier-protein] C-acyltransferase (decarboxylating) (3OAS6M8)
   6-methyl-octanoyl-ACP + H+ + Malonyl-[acyl-carrier protein] → 8-methyl-3-oxo-decanoyl-ACP + acyl carrier protein + CO2  (cytosol)
   Genes: g.1374.peg.2708 and g.1374.peg.2203

56. 8-methyl-3-oxo-decanoyl-ACPNADP+ oxidoreductase (3OAR8M10)
   8-methyl-3-oxo-decanoyl-ACP + H+ + NADPH ⇌ 8-methyl-3-hydroxy-decanoyl-ACP + NADP+  (cytosol)
   Genes: g.1374.peg.2157 or g.1374.peg.2166 or g.1374.peg.2088 or g.1374.peg.2542

57. 8-methyl-3-hydroxy-decanoyl-ACP hydro-lyase (3HAD8M10)
   8-methyl-3-hydroxy-decanoyl-ACP → 8-methyl-trans-dec-2-enoyl-ACP + H2O  (cytosol)
   Genes: unknown gene

58. 8-methyl-trans-dec-2-enoyl-ACPNAD+ oxidoreductase (A-specific) (EAR8M10x)
   8-methyl-trans-dec-2-enoyl-ACP + H+ + NADH → 8-methyl-decanoyl-ACP + NAD+  (cytosol)
   Genes: unknown gene

59. 8-methyl-decanoyl-ACPmalonyl-[acyl-carrier-protein] C-acyltransferase (decarboxylating) (3OAS8M10)
   8-methyl-decanoyl-ACP + H+ + Malonyl-[acyl-carrier protein] → 10-methyl-3-oxo-dodecanoyl-ACP + acyl carrier protein + CO2  (cytosol)
   Genes: g.1374.peg.2708 and g.1374.peg.2203

60. 10-methyl-3-oxo-dodecanoyl-ACPNADP+ oxidoreductase (3OAR10M12)
   10-methyl-3-oxo-dodecanoyl-ACP + H+ + NADPH ⇌ 10-methyl-3-hydroxy-dodecanoyl-ACP + NADP+  (cytosol)
   Genes: g.1374.peg.2157 or g.1374.peg.2088 or g.1374.peg.2166 or g.1374.peg.2542

61. 10-methyl-3-hydroxy-dodecanoyl-ACP hydro-lyase (3HAD10M12)
   10-methyl-3-hydroxy-dodecanoyl-ACP → 10-methyl-trans-dodec-2-enoyl-ACP + H2O  (cytosol)
   Genes: unknown gene

62. 10mtddec2eACP[c][e]:nad[c]P+ oxidoreductase (A-specific) (EAR10M12)
   10-methyl-trans-dodec-2-enoyl-ACP + H+ + NADPH → 10-methyl-dodecanoyl-ACP + NADP+  (cytosol)
   Genes: unknown gene

63. 10-methyl-dodecanoyl-ACPmalonyl-[acyl-carrier-protein] C-acyltransferase (decarboxylating) (3OAS10M12)
   10-methyl-dodecanoyl-ACP + H+ + Malonyl-[acyl-carrier protein] → 12-methyl-3-oxo-tetra-decanoyl-ACP + acyl carrier protein + CO2  (cytosol)
   Genes: g.1374.peg.2203 and g.1374.peg.2708

64. 12-methyl-3-oxo-tetra-decanoyl-ACPNADP+ oxidoreductase (3OAR12M14)
   12-methyl-3-oxo-tetra-decanoyl-ACP + H+ + NADPH ⇌ 12-methyl-3-hydroxy-tetra-decanoyl-ACP + NADP+  (cytosol)
   Genes: g.1374.peg.2088 or g.1374.peg.2166 or g.1374.peg.2542 or g.1374.peg.2157

65. 12-methyl-3-hydroxy-tetra-decanoyl-ACP hydro-lyase (3HAD12M14)
   12-methyl-3-hydroxy-tetra-decanoyl-ACP → 12-methyl-trans-tetra-dec-2-enoyl-ACP + H2O  (cytosol)
   Genes: unknown gene

66. 12-methyl-trans-tetra-dec-2-enoyl-ACPNAD+ oxidoreductase (A-specific) (EAR12M14x)
   12-methyl-trans-tetra-dec-2-enoyl-ACP + H+ + NADH → 12-methyl-tetra-decanoyl-ACP + NAD+  (cytosol)
   Genes: unknown gene

67. 12-methyl-tetra-decanoyl-ACPmalonyl-[acyl-carrier-protein] C-acyltransferase (decarboxylating) (3OAS12M14)
   12-methyl-tetra-decanoyl-ACP + H+ + Malonyl-[acyl-carrier protein] → 14-methyl-3-oxo-hexa-decanoyl-ACP + acyl carrier protein + CO2  (cytosol)
   Genes: g.1374.peg.2203 and g.1374.peg.2708

68. 14-methyl-3-oxo-hexa-decanoyl-ACPNADP+ oxidoreductase (3OAR14M16)
   14-methyl-3-oxo-hexa-decanoyl-ACP + H+ + NADPH ⇌ 14-methyl-3-hydroxy-hexa-decanoyl-ACP + NADP+  (cytosol)
   Genes: g.1374.peg.2157 or g.1374.peg.2542 or g.1374.peg.2088 or g.1374.peg.2166

69. 14-methyl-3-hydroxy-hexa-decanoyl-ACP hydro-lyase (3HAD14M16)
   14-methyl-3-hydroxy-hexa-decanoyl-ACP → 14-methyl-trans-hexa-dec-2-enoyl-ACP + H2O  (cytosol)
   Genes: unknown gene

70. 14mtpalm2eACP[c][e]:nad[c]P+ oxidoreductase (A-specific) (EAR14M16)
   14-methyl-trans-hexa-dec-2-enoyl-ACP + H+ + NADPH → 14-methyl-hexa-decanoyl-ACP + NADP+  (cytosol)
   Genes: unknown gene

71. 4-methyl-pentanoyl-ACPmalonyl-[acyl-carrier-protein] C-acyltransferase (decarboxylating) (3OAS4M5)
   4-methyl-pentanoyl-ACP + H+ + Malonyl-[acyl-carrier protein] → 6-methyl-3-oxo-heptanoyl-ACP + acyl carrier protein + CO2  (cytosol)
   Genes: g.1374.peg.2203 and g.1374.peg.2708

72. 6-methyl-3-oxo-heptanoyl-ACPNADP+ oxidoreductase (3OAR6M7)
   6-methyl-3-oxo-heptanoyl-ACP + H+ + NADPH ⇌ 6-methyl-3-hydroxy-heptanoyl-ACP + NADP+  (cytosol)
   Genes: g.1374.peg.2166 or g.1374.peg.2088 or g.1374.peg.2542 or g.1374.peg.2157

73. 6-methyl-heptanoyl-ACPmalonyl-[acyl-carrier-protein] C-acyltransferase (decarboxylating) (3OAS6M7)
   6-methyl-heptanoyl-ACP + H+ + Malonyl-[acyl-carrier protein] → 8-methyl-3-oxo-nonanoyl-ACP + acyl carrier protein + CO2  (cytosol)
   Genes: g.1374.peg.2203 and g.1374.peg.2708

74. 8-methyl-3-oxo-nonanoyl-ACPNADP+ oxidoreductase (3OAR8M9)
   8-methyl-3-oxo-nonanoyl-ACP + H+ + NADPH ⇌ 8-methyl-3-hydroxy-nonanoyl-ACP + NADP+  (cytosol)
   Genes: g.1374.peg.2157 or g.1374.peg.2542 or g.1374.peg.2166 or g.1374.peg.2088

75. 8-methyl-nonanoyl-ACPmalonyl-[acyl-carrier-protein] C-acyltransferase (decarboxylating) (3OAS8M9)
   8-methyl-nonanoyl-ACP + H+ + Malonyl-[acyl-carrier protein] → 10-methyl-3-oxo-undecanoyl-ACP + acyl carrier protein + CO2  (cytosol)
   Genes: g.1374.peg.2708 and g.1374.peg.2203

76. 10-methyl-3-oxo-undecanoyl-ACPNADP+ oxidoreductase (3OAR10M11)
   10-methyl-3-oxo-undecanoyl-ACP + H+ + NADPH ⇌ 10-methyl-3-hydroxy-undecanoyl-ACP + NADP+  (cytosol)
   Genes: g.1374.peg.2157 or g.1374.peg.2088 or g.1374.peg.2166 or g.1374.peg.2542

77. enoyl-[acyl-carrier-protein] reductase (NADH) (n-C12:1) (EAR121x), EC 1.3.1.9
   H+ + NADH + trans-3-cis-5-dodecenoyl-[acyl-carrier protein] → cis-dodec-5-enoyl-[acyl-carrier protein] (n-C12:1) + NAD+  (cytosol)

78. 3-oxoacyl-[acyl-carrier-protein] synthase (n-C14:1) (3OAS141), EC 2.3.1.41
   cis-dodec-5-enoyl-[acyl-carrier protein] (n-C12:1) + H+ + Malonyl-[acyl-carrier protein] → 3-oxo-cis-myristol-7-eoyl-[acyl-carrier protein] + acyl carrier protein + CO2  (cytosol)

79. enoyl-[acyl-carrier-protein] reductase (NADH) (n-C16:1) (EAR161x), EC 1.3.1.9
   H+ + NADH + trans-3-cis-9-palmitoleoyl-[acyl-carrier protein] → cis-hexadec-9-enoyl-[acyl-carrier protein] (n-C16:1) + NAD+  (cytosol)

80. 3-oxoacyl-[acyl-carrier-protein] synthase (n-C18:1) (3OAS181), EC 2.3.1.179
   H+ + cis-hexadec-9-enoyl-[acyl-carrier protein] (n-C16:1) + Malonyl-[acyl-carrier protein] → 3-oxo-cis-vacc-11-enoyl-[acyl-carrier protein] + acyl carrier protein + CO2  (cytosol)

81. enoyl-[acyl-carrier-protein] reductase (NADH) (n-C18:1) (EAR181x), EC 1.3.1.9
   H+ + NADH + trans-3-cis-11-vacceoyl-[acyl-carrier protein] → NAD+ + cis-octadec-11-enoyl-[acyl-carrier protein] (n-C18:1)  (cytosol)

82. 3-hydroxyacyl-CoA ((R)-3-hydroxybutanoyl-CoA) (ECOAH1R)
   (R)-3-hydroxybutanoyl-CoA(4-) ⇌ crotonoyl-CoA(4-) + H2O  (cytosol)
   Genes: g.1374.peg.1423

83. 3-hydroxyacyl-CoA dehydratase (3-hydroxybutanoyl-CoA) (ECOAH1), EC 4.2.1.150, 4.2.1.17, 4.2.1.55
   (S)-3-hydroxybutanoyl-CoA(4-) ⇌ crotonoyl-CoA(4-) + H2O  (cytosol)

84. fatty-acid--CoA ligase (tetradecanoate) (FACOAL140)
   ATP + CoA + tetradecanoate (n-C14:0) ⇌ AMP + Diphosphate + Tetradecanoyl-CoA (n-C14:0CoA)  (cytosol)
   Genes: g.1374.peg.1166 or g.1374.peg.988

85. fatty-acid--CoA ligase (hexadecanoate) (FACOAL160), EC 6.2.1.3
   ATP + CoA + Hexadecanoate (n-C16:0) ⇌ AMP + Palmitoyl-CoA (n-C16:0CoA) + Diphosphate  (cytosol)
   Genes: g.1374.peg.988 or g.1374.peg.1166

86. Fatty-Acid- Coenzyme A Ligase (Hexadecenoate) (FACOAL161)
   ATP + CoA + Hexadecenoate (n-C16:1) ⇌ AMP + Hexadecenoyl-CoA (n-C16:1CoA) + Diphosphate  (cytosol)
   Genes: g.1374.peg.988 or g.1374.peg.1166

87. fatty-acid--CoA ligase (octadecanoate) (FACOAL180), EC 6.2.1.3
   ATP + CoA + octadecanoate (n-C18:0) ⇌ AMP + Diphosphate + Stearoyl-CoA (n-C18:0CoA)  (cytosol)
   Genes: g.1374.peg.1166 or g.1374.peg.988

88. fatty-acid--CoA ligase (octadecenoate) (FACOAL181)
   ATP + CoA + octadecenoate (n-C18:1) ⇌ AMP + Octadecenoyl-CoA (n-C18:1CoA) + Diphosphate  (cytosol)
   Genes: g.1374.peg.988 or g.1374.peg.1166

89. fatty-acid--CoA ligase (ANTEISO15) (FACOALAI15)
   ATP + CoA + Fatty acid (Anteiso-C15:0) ⇌ fa4coa,Anteiso-C15:0 CoA Anteisopentadecanoyl-CoA + AMP + Diphosphate  (cytosol)
   Genes: g.1374.peg.1166 or g.1374.peg.988

90. fatty-acid--CoA ligase (ANTEISO17) (FACOALAI17)
   ATP + CoA + Fatty acid (Anteiso-C17:0) ⇌ fa12coa,Anteiso-C17:0 CoA Anteisoheptadecanoyl-CoA + AMP + Diphosphate  (cytosol)
   Genes: g.1374.peg.1166 or g.1374.peg.988

91. fatty-acid--CoA ligase (ISO14) (FACOALI14)
   ATP + CoA + Fatty acid (Iso-C14:0) ⇌ AMP + fa1coa,Iso-C14:0 CoA Isotetradecanoyl-CoA + Diphosphate  (cytosol)
   Genes: g.1374.peg.988 or g.1374.peg.1166

92. fatty-acid--CoA ligase (ISO15) (FACOALI15)
   ATP + CoA + Fatty acid (Iso-C15:0) ⇌ AMP + fa3coa,Iso-C15:0 CoA Isopentadecanoyl-CoA + Diphosphate  (cytosol)
   Genes: g.1374.peg.1166 or g.1374.peg.988

93. fatty-acid--CoA ligase (ISO16) (FACOALI16)
   ATP + CoA + Fatty acid (iso-C16:0) ⇌ AMP + fa6coa,Iso-C16:0 CoA Isohexadecanoyl-CoA + Diphosphate  (cytosol)
   Genes: g.1374.peg.1166 or g.1374.peg.988

94. fatty-acid--CoA ligase (ISO17) (FACOALI17)
   ATP + CoA + Fatty acid (Iso-C17:0) ⇌ AMP + fa11coa, Iso-C17:0 CoA Isoheptadecanoyl-CoA + Diphosphate  (cytosol)
   Genes: g.1374.peg.1166 or g.1374.peg.988

95. 3-hydroxyacyl-CoA dehydrogenase (acetoacetyl-CoA) (HACD1), EC 1.1.1.35
   Acetoacetyl-CoA + H+ + NADH ⇌ (S)-3-hydroxybutanoyl-CoA(4-) + NAD+  (cytosol)

96. beta-ketoacyl-ACP synthase (KAS14), EC 2.3.1.-, 2.3.1.179, 2.3.1.180
   Acetyl-ACP + H+ + Malonyl-[acyl-carrier protein] → acyl carrier protein + Acetoacetyl-ACP + CO2  (cytosol)
   Genes: g.1374.peg.2203 and g.1374.peg.2708

97. 3-oxoacyl-[acyl-carrier-protein] reductase (n-C4:0) (3OAR40), EC 1.1.1.100
   Acetoacetyl-ACP + H+ + NADPH ⇌ (3R)-3-Hydroxyacyl-[acyl-carrier protein] + NADP+  (cytosol)
   Genes: g.1374.peg.2088 or g.1374.peg.2166 or g.1374.peg.2542 or g.1374.peg.2157

98. 3-hydroxyacyl-[acyl-carrier-protein] dehydratase (n-C4:0) (3HAD40), EC 4.2.1.58
   (3R)-3-Hydroxyacyl-[acyl-carrier protein] → But-2-enoyl-[acyl-carrier protein] + H2O  (cytosol)

99. enoyl-[acyl-carrier-protein] reductase (NADH) (n-C4:0) (EAR40x), EC 2.3.1.-
   But-2-enoyl-[acyl-carrier protein] + H+ + NADH → Butyryl-ACP (n-C4:0ACP) + NAD+  (cytosol)

100. 3-oxoacyl-[acyl-carrier-protein] synthase (n-C6:0) (3OAS60), EC 2.3.1.86
   Butyryl-ACP (n-C4:0ACP) + H+ + Malonyl-[acyl-carrier protein] → 3-Oxohexanoyl-[acyl-carrier protein] + acyl carrier protein + CO2  (cytosol)
   Genes: g.1374.peg.2708 and g.1374.peg.2203

101. 3-oxoacyl-[acyl-carrier-protein] reductase (n-C6:0) (3OAR60), EC 1.1.1.100, 2.3.1.-, 2.3.1.85
   3-Oxohexanoyl-[acyl-carrier protein] + H+ + NADPH ⇌ (R)-3-Hydroxyhexanoyl-[acyl-carrier protein] + NADP+  (cytosol)
   Genes: g.1374.peg.2542 or g.1374.peg.2166 or g.1374.peg.2088 or g.1374.peg.2157

102. 3-hydroxyacyl-[acyl-carrier-protein] dehydratase (n-C6:0) (3HAD60), EC 2.3.1.-, 2.3.1.85, 2.3.1.86
   (R)-3-Hydroxyhexanoyl-[acyl-carrier protein] → H2O + trans-Hex-2-enoyl-[acyl-carrier protein]  (cytosol)

103. enoyl-[acyl-carrier-protein] reductase (NADH) (n-C6:0) (EAR60x), EC 2.3.1.-
   H+ + NADH + trans-Hex-2-enoyl-[acyl-carrier protein] → Hexanoyl-ACP (n-C6:0ACP) + NAD+  (cytosol)

104. 3-oxoacyl-[acyl-carrier-protein] synthase (n-C8:0) (3OAS80), EC 2.3.1.86
   H+ + Hexanoyl-ACP (n-C6:0ACP) + Malonyl-[acyl-carrier protein] → 3-Oxooctanoyl-[acyl-carrier protein] + acyl carrier protein + CO2  (cytosol)
   Genes: g.1374.peg.2203 and g.1374.peg.2708

105. 3-oxoacyl-[acyl-carrier-protein] reductase (n-C8:0) (3OAR80), EC 1.1.1.100, 2.3.1.-, 2.3.1.85
   3-Oxooctanoyl-[acyl-carrier protein] + H+ + NADPH ⇌ (R)-3-Hydroxyoctanoyl-[acyl-carrier protein] + NADP+  (cytosol)
   Genes: g.1374.peg.2157 or g.1374.peg.2166 or g.1374.peg.2088 or g.1374.peg.2542

106. 3-hydroxyacyl-[acyl-carrier-protein] dehydratase (n-C8:0) (3HAD80), EC 2.3.1.-, 2.3.1.85, 2.3.1.86
   (R)-3-Hydroxyoctanoyl-[acyl-carrier protein] → H2O + trans-Oct-2-enoyl-[acyl-carrier protein]  (cytosol)

107. enoyl-[acyl-carrier-protein] reductase (NADH) (n-C8:0) (EAR80x), EC 2.3.1.-
   H+ + NADH + trans-Oct-2-enoyl-[acyl-carrier protein] → NAD+ + Octanoyl-ACP (n-C8:0ACP)  (cytosol)

108. 3-oxoacyl-[acyl-carrier-protein] synthase (n-C10:0) (3OAS100), EC 2.3.1.86
   H+ + Malonyl-[acyl-carrier protein] + Octanoyl-ACP (n-C8:0ACP) → 3-Oxodecanoyl-[acyl-carrier protein] + acyl carrier protein + CO2  (cytosol)
   Genes: g.1374.peg.2708 and g.1374.peg.2203

109. 3-oxoacyl-[acyl-carrier-protein] reductase (n-C10:0) (3OAR100), EC 1.1.1.100, 2.3.1.-, 2.3.1.85
   3-Oxodecanoyl-[acyl-carrier protein] + H+ + NADPH ⇌ (R)-3-Hydroxydecanoyl-[acyl-carrier protein] + NADP+  (cytosol)
   Genes: g.1374.peg.2157 or g.1374.peg.2166 or g.1374.peg.2088 or g.1374.peg.2542

110. 3-hydroxyacyl-[acyl-carrier-protein] dehydratase (n-C10:0) (3HAD100), EC 2.3.1.-, 2.3.1.85, 2.3.1.86
   (R)-3-Hydroxydecanoyl-[acyl-carrier protein] → H2O + trans-Dec-2-enoyl-[acyl-carrier protein]  (cytosol)

111. enoyl-[acyl-carrier-protein] reductase (NADH) (n-C10:0) (EAR100x), EC 2.3.1.-
   H+ + NADH + trans-Dec-2-enoyl-[acyl-carrier protein] → Decanoyl-ACP (n-C10:0ACP) + NAD+  (cytosol)

112. 3-oxoacyl-[acyl-carrier-protein] synthase (n-C12:0) (3OAS120), EC 2.3.1.86
   Decanoyl-ACP (n-C10:0ACP) + H+ + Malonyl-[acyl-carrier protein] → 3-Oxododecanoyl-[acyl-carrier protein] + acyl carrier protein + CO2  (cytosol)
   Genes: g.1374.peg.2203 and g.1374.peg.2708

113. 3-oxoacyl-[acyl-carrier-protein] reductase (n-C12:0) (3OAR120), EC 1.1.1.100, 2.3.1.-, 2.3.1.85
   3-Oxododecanoyl-[acyl-carrier protein] + H+ + NADPH ⇌ (R)-3-Hydroxydodecanoyl-[acyl-carrier protein] + NADP+  (cytosol)
   Genes: g.1374.peg.2166 or g.1374.peg.2088 or g.1374.peg.2542 or g.1374.peg.2157

114. 3-hydroxyacyl-[acyl-carrier-protein] dehydratase (n-C12:0) (3HAD120), EC 2.3.1.-, 2.3.1.85, 2.3.1.86
   (R)-3-Hydroxydodecanoyl-[acyl-carrier protein] → H2O + trans-Dodec-2-enoyl-[acyl-carrier protein]  (cytosol)

115. enoyl-[acyl-carrier-protein] reductase (NADH) (n-C12:0) (EAR120x), EC 2.3.1.-
   H+ + NADH + trans-Dodec-2-enoyl-[acyl-carrier protein] → Dodecanoyl-ACP (n-C12:0ACP) + NAD+  (cytosol)